Murein Biosynthesis in an organism or community that the file does not name
Subsystem of 397_or_mb1_mdr_rdr_dp_mb2_lib_bz_fix (JorgeAEP/JorgeEspejel_MasterThesis), a genome-scale metabolic model of an organism or community that the file does not name. It holds 16 reactions and 19 genes.
The model file names no subsystems; reactions are grouped by the subsystem or pathway that their identifiers have in BiGG, VMH, KEGG or MetaCyc, so a group may be only a fragment of its pathway.

1. N-Acetylneuraminate pyruvate-lyase (ACNPLYS), EC 2.5.1.56
   N-Acetyl-D-mannosamine + H2O + Phosphoenolpyruvate <-> N-Acetylneuraminate + Phosphate  (cytosol)
   Genes: NHOLFE_05373

2. Murein polymerizing transglycosylase (MPTG)
   2 Undecaprenyl-diphospho-N-acetylmuramoyl-(N-acetylglucosamine)-L-ala-D-glu-meso-2,6-diaminopimeloyl-D-ala-D-ala [cytosol] -> 2 H+ [cytosol] + Two linked disacharide pentapeptide murein units (uncrosslinked, middle of chain) [periplasm] + 2 Undecaprenyl diphosphate [cytosol]
   Genes: NHOLFE_01669 or (NHOLFE_01522 and NHOLFE_01669) or (NHOLFE_00066 and NHOLFE_01639 and NHOLFE_01907) or (NHOLFE_00294 and NHOLFE_01639 and NHOLFE_01907) or (NHOLFE_01143 and NHOLFE_01639 and NHOLFE_01907) or (NHOLFE_01639 and NHOLFE_01719 and NHOLFE_01907)

3. Murein crosslinking transpeptidase 1A:(A2pm->D-ala) (periplasm) (MCTP1App)
   Two linked disacharide pentapeptide murein units (uncrosslinked, middle of chain) -> D-Alanine + Two disacharide linked murein units, pentapeptide crosslinked tetrapeptide (A2pm->D-ala) (middle of chain)  (periplasm)
   Genes: NHOLFE_00294 or NHOLFE_01521 or NHOLFE_01719 or NHOLFE_01902 or NHOLFE_02729

4. Murein D,D-carboxypeptidase (murein5px4p) (periplasm) (MDDCP1pp), EC 3.4.16.4
   H2O + Two disacharide linked murein units, pentapeptide crosslinked tetrapeptide (A2pm->D-ala) (middle of chain) -> D-Alanine + Two disacharide linked murein units, tetrapeptide corsslinked tetrapeptide (A2pm->D-ala) (middle of chain)  (periplasm)
   Genes: NHOLFE_01481 or NHOLFE_01525 or NHOLFE_03740 or NHOLFE_05092 or NHOLFE_05980

5. Murein L,D-carboxypeptidase (murein5px4p) (periplasm) (MLDCP1App), EC 3.4.17.13
   H2O + Two disacharide linked murein units, pentapeptide crosslinked tetrapeptide (A2pm->D-ala) (middle of chain) -> D-Alanyl-D-alanine + Two disacharide linked murein units, tripeptide crosslinked tetrapeptide (A2pm->D-ala) (middle of chain)  (periplasm)
   Genes: NHOLFE_02610 or NHOLFE_03152

6. Murein crosslinking transpeptidase 1B:(A2pm->A2pm) (periplasm) (MCTP1Bpp)
   Two linked disacharide pentapeptide murein units (uncrosslinked, middle of chain) -> D-Alanyl-D-alanine + Two disacharide linked murein units, pentapeptide corsslinked tripeptide (A2pm->A2pm) (middle of chain)  (periplasm)
   Genes: NHOLFE_00294 or NHOLFE_01719 or NHOLFE_02610 or NHOLFE_03152

7. Murein L,D-carboxypeptidase (murein5px3p) (periplasm) (MLDCP3App), EC 3.4.17.13
   H2O + Two disacharide linked murein units, pentapeptide corsslinked tripeptide (A2pm->A2pm) (middle of chain) -> D-Alanyl-D-alanine + Two disacharide linked murein units, tripeptide crosslinked tripeptide (A2pm->A2pm) (middle of chain)  (periplasm)
   Genes: NHOLFE_02610 or NHOLFE_03152

8. Murein D,D-carboxypeptidase (murein5p5p) (periplasm) (MDDCP3pp), EC 3.4.16.4
   H2O + Two linked disacharide pentapeptide murein units (uncrosslinked, middle of chain) -> D-Alanine + Two linked disacharide pentapeptide and tetrapeptide murein units (uncrosslinked, middle of chain)  (periplasm)
   Genes: NHOLFE_01481 or NHOLFE_01525 or NHOLFE_03740 or NHOLFE_05092 or NHOLFE_05980

9. Murein D,D-carboxypeptidase (murein5p4p) (periplasm) (MDDCP4pp), EC 3.4.16.4
   H2O + Two linked disacharide pentapeptide and tetrapeptide murein units (uncrosslinked, middle of chain) -> D-Alanine + Two linked disacharide tetrapeptide murein units (uncrosslinked, middle of chain)  (periplasm)
   Genes: NHOLFE_01481 or NHOLFE_01525 or NHOLFE_03740 or NHOLFE_05092 or NHOLFE_05980

10. Murein L,D-carboxypeptidase (murein4p4p) (periplasm) (MLDCP1Bpp), EC 3.4.17.13
   H2O + Two linked disacharide tetrapeptide murein units (uncrosslinked, middle of chain) -> D-Alanine + Two linked disacharide tetrapeptide and tripeptide murein units (uncrosslinked, middle of chain)  (periplasm)
   Genes: NHOLFE_02610 or NHOLFE_03152

11. Murein L,D-carboxypeptidase (murein4p3p) (periplasm) (MLDCP2Bpp), EC 3.4.17.13
   H2O + Two linked disacharide tetrapeptide and tripeptide murein units (uncrosslinked, middle of chain) -> D-Alanine + Two linked disacharide tripeptide murein units (uncrosslinked, middle of chain)  (periplasm)
   Genes: NHOLFE_02610 or NHOLFE_03152

12. Murein L,D-carboxypeptidase (murein5p5p) (periplasm) (MLDCP2App), EC 3.4.17.13
   H2O + Two linked disacharide pentapeptide murein units (uncrosslinked, middle of chain) -> D-Alanyl-D-alanine + Two linked disacharide pentapeptide and tripeptide murein units (uncrosslinked, middle of chain)  (periplasm)
   Genes: NHOLFE_02610 or NHOLFE_03152

13. Murein D,D-carboxypeptidase (murein5p3p) (periplasm) (MDDCP5pp), EC 3.4.16.4
   H2O + Two linked disacharide pentapeptide and tripeptide murein units (uncrosslinked, middle of chain) -> D-Alanine + Two linked disacharide tetrapeptide and tripeptide murein units (uncrosslinked, middle of chain)  (periplasm)
   Genes: NHOLFE_01481 or NHOLFE_01525 or NHOLFE_03740 or NHOLFE_05092 or NHOLFE_05980

14. Murein polymerizing transglycosylase 2 (three linked units) (MPTG2)
   Two linked disacharide pentapeptide murein units (uncrosslinked, middle of chain) [periplasm] + Undecaprenyl-diphospho-N-acetylmuramoyl-(N-acetylglucosamine)-L-ala-D-glu-meso-2,6-diaminopimeloyl-D-ala-D-ala [cytosol] -> H+ [cytosol] + Three linked disacharide pentapeptide murein units (uncrosslinked, middle of chain) [periplasm] + Undecaprenyl diphosphate [cytosol]
   Genes: NHOLFE_01669 or (NHOLFE_01522 and NHOLFE_01669) or (NHOLFE_00066 and NHOLFE_01639 and NHOLFE_01907) or (NHOLFE_00294 and NHOLFE_01639 and NHOLFE_01907) or (NHOLFE_01143 and NHOLFE_01639 and NHOLFE_01907) or (NHOLFE_01639 and NHOLFE_01719 and NHOLFE_01907)

15. Murein crosslinking transpeptidase 1A:(A2pm->D-ala) (periplasm) (MCTP2App)
   Three linked disacharide pentapeptide murein units (uncrosslinked, middle of chain) -> 2 D-Alanine + Three disacharide linked murein units (pentapeptide crosslinked tetrapeptide (A2pm->D-ala) tetrapeptide corsslinked tetrapeptide (A2pm->D-ala)) (middle of chain)  (periplasm)
   Genes: NHOLFE_00294 or NHOLFE_01719 or NHOLFE_01902 or NHOLFE_02729

16. Murein D,D-carboxypeptidase (murein5px4px4p) (periplasm) (MDDCP2pp), EC 3.4.16.4
   H2O + Three disacharide linked murein units (pentapeptide crosslinked tetrapeptide (A2pm->D-ala) tetrapeptide corsslinked tetrapeptide (A2pm->D-ala)) (middle of chain) -> D-Alanine + Three disacharide linked murein units (tetrapeptide crosslinked tetrapeptide (A2pm->D-ala) & tetrapeptide corsslinked tetrapeptide (A2pm->D-ala)) (middle of chain)  (periplasm)
   Genes: NHOLFE_01481 or NHOLFE_01525 or NHOLFE_03740 or NHOLFE_05092 or NHOLFE_05980